AGORA2 Escherichia coli P0302308 3: Urea cycle
Organism: Escherichia coli P0302308 3
7 reactions and 10 genes.

reaction | equation | compartment | EC | gene rule | PMID
ACGS: N-acetylglutamate synthase | Acetyl-CoA + L-glutamate -> N-acetyl-L-glutamate(2-) + Coenzyme A + proton | cytosol | 2.3.1.1 | 1116155.3.3371_1.peg | -
ACODAr: Acetylornithine deacetylase, reversible | N(2)-acetyl-L-ornithine + Water <-> Acetate + Ornithine | cytosol | 3.5.1.14, 3.5.1.16 | 1116155.3.1812_14.peg or 1116155.3.2378_10.peg or 1116155.3.3192_14.peg or 1116155.3.3941_8.peg | -
OCBT: ornithine carbamoyltransferase | Carbamoyl phosphate + Ornithine <-> L-citrulline + proton + hydrogenphosphate | cytosol | 2.1.3.3 | 1116155.3.4986_21.peg | -
ORNDC: Ornithine Decarboxylase | proton + Ornithine -> Carbon dioxide + Putrescine | cytosol | 4.1.1.17 | ECP03023083_RS17900 or ECP03023083_RS05055 | -
SPMS: Spermidine Synthase | S-Adenosylmethioninamine + Putrescine -> 5-Methylthioadenosine + proton + Spermidine | cytosol | 2.5.1.16 | ECP03023083_RS01960 | -
AGPR: N-acetyl-g-glutamyl-phosphate reductase | 2-acetamido-5-oxopentanoate + Nicotinamide adenine dinucleotide phosphate + hydrogenphosphate <-> N-acetyl-L-gamma-glutamyl phosphate(3-) + proton + Nicotinamide adenine dinucleotide phosphate - reduced | cytosol | 1.2.1.38 | 1116155.3.4666_5.peg | -
G5SADs: L-Glutamate 5-Semialdehyde Dehydratase (Spontaneous) | L-Glutamate 5-semialdehyde -> 1-Pyrroline-5-carboxylate + Water + proton | cytosol | - | - | -

Genes: 1116155.3.3371_1.peg, 1116155.3.1812_14.peg, 1116155.3.2378_10.peg, 1116155.3.3192_14.peg, 1116155.3.3941_8.peg, 1116155.3.4666_5.peg, 1116155.3.4986_21.peg, ECP03023083_RS17900, ECP03023083_RS05055, ECP03023083_RS01960